Sulfur cycle - Zoogloeaceae bacteirum Par-f-2
KEGG pathway zpa01320
Organism: Zoogloeaceae bacteirum Par-f-2 (Prokaryotes > Bacteria > Betaproteobacteria > unclassified Zoogloeaceae)
Projected from a reference pathway through KEGG orthologs, so not all of it need apply to this organism.
Class: Pathway map

[Assimilatory sulfate reduction, sulfate => H2S (module M00176, complete in this genome)]
Step 1: Sulfate => Adenylyl sulfate. ATP + Sulfate <=> Diphosphate + Adenylyl sulfate (R00529, EC 2.7.7.4). Catalysed by bifunctional enzyme CysN/CysC: cysC (C3497_01435); sulfate adenylyltransferase subunit 1: C3497_00095; sulfate adenylyltransferase subunit 2: C3497_00100.
Step 2: Adenylyl sulfate => 3'-Phosphoadenylyl sulfate. ATP + Adenylyl sulfate <=> ADP + 3'-Phosphoadenylyl sulfate (R00509, EC 2.7.1.25). Catalysed by bifunctional enzyme CysN/CysC: cysC.
Step 3: 3'-Phosphoadenylyl sulfate => Sulfite. Thioredoxin + 3'-Phosphoadenylyl sulfate <=> Thioredoxin disulfide + Sulfite + Adenosine 3',5'-bisphosphate (R02021, EC 1.8.4.8). Catalysed by phosphoadenosine phosphosulfate reductase: C3497_00105.
Step 4: Sulfite => Hydrogen sulfide. Hydrogen sulfide + 3 NADP+ + 3 H2O <=> Sulfite + 3 NADPH + 3 H+ (R00858, EC 1.8.1.2). Catalysed by sulfite reductase (NADPH) flavoprotein alpha-component: C3497_13475; sulfite reductase (NADPH) hemoprotein beta-component: C3497_00115.

[Further reactions]
  Thiosulfate => Sulfate. Thiosulfate + 5 H2O + 8 Ferricytochrome c <=> 2 Sulfate + 8 Ferrocytochrome c + 10 H+ (R10151). Catalysed by sulfur-oxidizing protein SoxY: soxY (C3497_03350), C3497_07805; sulfur-oxidizing protein SoxZ: soxZ (C3497_03355).
  Hydrogen sulfide => Sulfur. Hydrogen sulfide + 2 Ferricytochrome c <=> Sulfur + 2 Ferrocytochrome c + 2 H+ (R09499, EC 1.8.2.3). Catalysed by sulfide dehydrogenase [flavocytochrome c] flavoprotein chain: C3497_03340, C3497_06125; cytochrome subunit of sulfide dehydrogenase: C3497_03345, C3497_06120.
  Hydrogen sulfide => L-Cysteine. O-Acetyl-L-serine + Hydrogen sulfide <=> L-Cysteine + Acetate (R00897, EC 2.5.1.47). Catalysed by cysteine synthase: cysK (C3497_01195).

[Modules complete in this genome]
  Cysteine biosynthesis, serine => cysteine (M00021)
  Assimilatory sulfate reduction, sulfate => H2S (M00176)
  Sulfide oxidation, sulfide => sulfur (M00985)
